# 2-Oxocarboxylic acid metabolism - Bacillus pumilus SH-B9
KEGG pathway bpus01210
Organism: Bacillus pumilus SH-B9 (Prokaryotes > Bacteria > Bacilli > Bacillus)
Genes are placed on KEGG's reference pathway by orthology. The organism may not use every step.
Class: Pathway map

Valine/isoleucine biosynthesis, pyruvate => valine / 2-oxobutanoate => isoleucine (module M00019, complete in this genome):
1. Pyruvate => (S)-2-Acetolactate. (S)-2-Acetolactate + CO2 <=> 2 Pyruvate (R00226, EC 2.2.1.6). Catalysed by acetolactate synthase I/II/III large subunit: UP12_01820, UP12_12430, UP12_16925; acetolactate synthase I/III small subunit: UP12_12425.
2. (S)-2-Acetolactate <=> 3-Hydroxy-3-methyl-2-oxobutanoic acid (R05071, EC 1.1.1.86). Catalysed by ketol-acid reductoisomerase: UP12_12420.
3. 3-Hydroxy-3-methyl-2-oxobutanoic acid => (R)-2,3-Dihydroxy-3-methylbutanoate. (R)-2,3-Dihydroxy-3-methylbutanoate + NADP+ <=> 3-Hydroxy-3-methyl-2-oxobutanoic acid + NADPH + H+ (R04440, EC 1.1.1.86). Catalysed by ketol-acid reductoisomerase: UP12_12420.
- Alternative to steps 2-3: (S)-2-Acetolactate => (R)-2,3-Dihydroxy-3-methylbutanoate. (R)-2,3-Dihydroxy-3-methylbutanoate + NADP+ <=> (S)-2-Acetolactate + NADPH + H+ (R04439, EC 1.1.1.86). Catalysed by ketol-acid reductoisomerase: UP12_12420.
4. (R)-2,3-Dihydroxy-3-methylbutanoate => 3-Methyl-2-oxobutanoic acid. (R)-2,3-Dihydroxy-3-methylbutanoate <=> 3-Methyl-2-oxobutanoic acid + H2O (R04441, EC 4.2.1.9). Catalysed by dihydroxy-acid dehydratase: UP12_09810.
5. 3-Methyl-2-oxobutanoic acid <=> L-Valine. L-Valine + 2-Oxoglutarate <=> 3-Methyl-2-oxobutanoic acid + L-Glutamate (R01214, EC 2.6.1.42). Catalysed by branched-chain amino acid aminotransferase: UP12_12435, UP12_17970.
6. New starting compound: 2-Oxobutanoate => (S)-2-Aceto-2-hydroxybutanoate. Pyruvate + 2-Oxobutanoate <=> (S)-2-Aceto-2-hydroxybutanoate + CO2 (R08648, EC 2.2.1.6). Catalysed by acetolactate synthase I/II/III large subunit: UP12_01820, UP12_12430, UP12_16925; acetolactate synthase I/III small subunit: UP12_12425.
7. (S)-2-Aceto-2-hydroxybutanoate <=> (R)-3-Hydroxy-3-methyl-2-oxopentanoate (R05069, EC 1.1.1.86). Catalysed by ketol-acid reductoisomerase: UP12_12420.
8. (R)-3-Hydroxy-3-methyl-2-oxopentanoate => (R)-2,3-Dihydroxy-3-methylpentanoate. (R)-2,3-Dihydroxy-3-methylpentanoate + NADP+ <=> (R)-3-Hydroxy-3-methyl-2-oxopentanoate + NADPH + H+ (R05068, EC 1.1.1.86). Catalysed by ketol-acid reductoisomerase: UP12_12420.
9. (R)-2,3-Dihydroxy-3-methylpentanoate => (S)-3-Methyl-2-oxopentanoic acid. (R)-2,3-Dihydroxy-3-methylpentanoate <=> (S)-3-Methyl-2-oxopentanoic acid + H2O (R05070, EC 4.2.1.9). Catalysed by dihydroxy-acid dehydratase: UP12_09810.
10. (S)-3-Methyl-2-oxopentanoic acid <=> L-Isoleucine. L-Isoleucine + 2-Oxoglutarate <=> (S)-3-Methyl-2-oxopentanoic acid + L-Glutamate (R02199, EC 2.6.1.42). Catalysed by branched-chain amino acid aminotransferase: UP12_12435, UP12_17970.

Citrate cycle, first carbon oxidation, oxaloacetate => 2-oxoglutarate (module M00010, complete in this genome):
1. Oxaloacetate + Acetyl-CoA => Citrate. Citrate + CoA <=> Acetyl-CoA + H2O + Oxaloacetate (R00351, EC 2.3.3.1, 2.3.3.5). Catalysed by citrate synthase: UP12_09460, UP12_13085.
2. Citrate => Isocitrate. Citrate <=> cis-Aconitate + H2O (R01325, EC 4.2.1.3). Catalysed by aconitate hydratase: UP12_08750. Then: Isocitrate <=> cis-Aconitate + H2O (R01900, EC 4.2.1.3). Catalysed by aconitate hydratase: UP12_08750. Alternatively: Citrate <=> Isocitrate (R01324, EC 4.2.1.3). Catalysed by aconitate hydratase: UP12_08750.
3. Isocitrate => 2-Oxoglutarate. Isocitrate + NADP+ <=> Oxalosuccinate + NADPH + H+ (R01899, EC 1.1.1.42). Catalysed by isocitrate dehydrogenase: UP12_13080. Then: Oxalosuccinate <=> 2-Oxoglutarate + CO2 (R00268, EC 1.1.1.42). Catalysed by isocitrate dehydrogenase: UP12_13080. Alternatively: Isocitrate + NADP+ <=> 2-Oxoglutarate + CO2 + NADPH + H+ (R00267, EC 1.1.1.42). Catalysed by isocitrate dehydrogenase: UP12_13080.

Ornithine biosynthesis, glutamate => ornithine (module M00028, complete in this genome):
1. L-Glutamate => N-Acetyl-L-glutamate. Acetyl-CoA + L-Glutamate <=> CoA + N-Acetyl-L-glutamate (R00259, EC 2.3.1.1). Catalysed by glutamate N-acetyltransferase / amino-acid N-acetyltransferase: UP12_05570.
2. N-Acetyl-L-glutamate => N-Acetyl-L-glutamate 5-phosphate. ATP + N-Acetyl-L-glutamate <=> ADP + N-Acetyl-L-glutamate 5-phosphate (R02649, EC 2.7.2.8). Catalysed by acetylglutamate kinase: UP12_05575.
3. N-Acetyl-L-glutamate 5-phosphate => N-Acetyl-L-glutamate 5-semialdehyde. N-Acetyl-L-glutamate 5-semialdehyde + Orthophosphate + NADP+ <=> N-Acetyl-L-glutamate 5-phosphate + NADPH + H+ (R03443, EC 1.2.1.38). Catalysed by N-acetyl-gamma-glutamyl-phosphate reductase: UP12_05565.
4. N-Acetyl-L-glutamate 5-semialdehyde => N-Acetylornithine. N-Acetylornithine + 2-Oxoglutarate <=> N-Acetyl-L-glutamate 5-semialdehyde + L-Glutamate (R02283, EC 2.6.1.11). Catalysed by acetylornithine/N-succinyldiaminopimelate aminotransferase: argD (UP12_05580).
5. N-Acetylornithine => L-Ornithine. N-Acetylornithine + H2O <=> Acetate + L-Ornithine (R00669, EC 3.5.1.16). Catalysed by acetylornithine deacetylase: UP12_03425. Alternatively: N-Acetylornithine + L-Glutamate <=> L-Ornithine + N-Acetyl-L-glutamate (R02282, EC 2.3.1.35). Catalysed by glutamate N-acetyltransferase / amino-acid N-acetyltransferase: UP12_05570.

Leucine biosynthesis, 2-oxoisovalerate => 2-oxoisocaproate (module M00432, complete in this genome):
1. 3-Methyl-2-oxobutanoic acid + Acetyl-CoA => alpha-Isopropylmalate. alpha-Isopropylmalate + CoA <=> Acetyl-CoA + 3-Methyl-2-oxobutanoic acid + H2O (R01213, EC 2.3.3.13). Catalysed by 2-isopropylmalate synthase: UP12_12415.
2. alpha-Isopropylmalate => (2R,3S)-3-Isopropylmalate. alpha-Isopropylmalate <=> 2-Isopropylmaleate + H2O (R03968, EC 4.2.1.33). Catalysed by 3-isopropylmalate/(R)-2-methylmalate dehydratase large subunit: UP12_12405; 3-isopropylmalate/(R)-2-methylmalate dehydratase small subunit: UP12_12400. Then: (2R,3S)-3-Isopropylmalate <=> 2-Isopropylmaleate + H2O (R04001, EC 4.2.1.33). Catalysed by 3-isopropylmalate/(R)-2-methylmalate dehydratase large subunit: UP12_12405; 3-isopropylmalate/(R)-2-methylmalate dehydratase small subunit: UP12_12400.
3. (2R,3S)-3-Isopropylmalate => 4-Methyl-2-oxopentanoate. (2R,3S)-3-Isopropylmalate + NAD+ <=> (2S)-2-Isopropyl-3-oxosuccinate + NADH + H+ (R04426, EC 1.1.1.85). Catalysed by 3-isopropylmalate dehydrogenase: UP12_12410. Then: 4-Methyl-2-oxopentanoate + CO2 <=> (2S)-2-Isopropyl-3-oxosuccinate (R01652). Non-enzymatic.

Ectoine biosynthesis, aspartate => ectoine (module M00033, partly present):
1. L-Aspartate => 4-Phospho-L-aspartate. ATP + L-Aspartate <=> ADP + 4-Phospho-L-aspartate (R00480, EC 2.7.2.4). Catalysed by aspartate kinase: UP12_02140, UP12_08200, UP12_12835.
2. 4-Phospho-L-aspartate => L-Aspartate 4-semialdehyde. L-Aspartate 4-semialdehyde + Orthophosphate + NADP+ <=> 4-Phospho-L-aspartate + NADPH + H+ (R02291, EC 1.2.1.11). Catalysed by aspartate-semialdehyde dehydrogenase: UP12_08195.
3. L-Aspartate 4-semialdehyde => L-2,4-Diaminobutanoate. L-Glutamate + L-Aspartate 4-semialdehyde <=> 2-Oxoglutarate + L-2,4-Diaminobutanoate (R06977, EC 2.6.1.76). Catalysed by diaminobutyrate-2-oxoglutarate transaminase: UP12_05450.
4. L-2,4-Diaminobutanoate => N(gamma)-Acetyldiaminobutyrate. Reaction R06978. No gene is listed for this step.
5. N(gamma)-Acetyldiaminobutyrate => Ectoine. Reaction R06979. No gene is listed for this step.

Isoleucine biosynthesis, pyruvate => 2-oxobutanoate (module M00535, partly present):
1. Pyruvate => (R)-2-Methylmalate. Reaction R07399. No gene is listed for this step.
2. (R)-2-Methylmalate => 2-Methylmaleate. (R)-2-Methylmalate <=> 2-Methylmaleate + H2O (R03896, EC 4.2.1.35). Catalysed by 3-isopropylmalate/(R)-2-methylmalate dehydratase large subunit: UP12_12405; 3-isopropylmalate/(R)-2-methylmalate dehydratase small subunit: UP12_12400.
3. 2-Methylmaleate => D-erythro-3-Methylmalate. 2-Methylmaleate + H2O <=> D-erythro-3-Methylmalate (R03898, EC 4.2.1.35). Catalysed by 3-isopropylmalate/(R)-2-methylmalate dehydratase large subunit: UP12_12405; 3-isopropylmalate/(R)-2-methylmalate dehydratase small subunit: UP12_12400.
4. D-erythro-3-Methylmalate => 2-Oxobutanoate. 2-Oxobutanoate + CO2 + NADH + H+ <=> D-erythro-3-Methylmalate + NAD+ (R00994, EC 1.1.1.85). Catalysed by 3-isopropylmalate dehydrogenase: UP12_12410.

Further reactions:
- 2-Oxoglutarate => Succinyl-CoA. 2-Oxoglutarate + CoA + NAD+ <=> Succinyl-CoA + CO2 + NADH + H+ (R08549, EC 1.2.1.105). Catalysed by 2-oxoglutarate dehydrogenase E1 component: UP12_09530; dihydrolipoyl dehydrogenase: acoL (UP12_02615), UP12_06230, UP12_07075, UP12_10895; 2-oxoglutarate dehydrogenase E2 component (dihydrolipoamide succinyltransferase): UP12_09525.
- 2-Oxoadipate => Glutaryl-CoA. 2-Oxoadipate + CoA + NAD+ <=> Glutaryl-CoA + CO2 + NADH + H+ (R01933, EC 1.2.1.-). Catalysed by dihydrolipoyl dehydrogenase: acoL, UP12_06230, UP12_07075, UP12_10895; 2-oxoglutarate dehydrogenase E2 component (dihydrolipoamide succinyltransferase): UP12_09525.
- Pyruvate => Acetyl-CoA. Pyruvate + CoA + NAD+ <=> Acetyl-CoA + CO2 + NADH + H+ (R00209, EC 1.2.1.104). Catalysed by pyruvate dehydrogenase E1 component subunit alpha: UP12_07060; pyruvate dehydrogenase E1 component subunit beta: UP12_07065; dihydrolipoyl dehydrogenase: acoL, UP12_06230, UP12_07075, UP12_10895; pyruvate dehydrogenase E2 component (dihydrolipoyllysine-residue acetyltransferase): UP12_02610, UP12_06225, UP12_07070.
- (S)-2-Acetolactate => (R)-Acetoin. (S)-2-Acetolactate <=> (R)-Acetoin + CO2 (R02948, EC 4.1.1.5). Catalysed by acetolactate decarboxylase: UP12_16930.
- 3-Methyl-2-oxobutanoic acid => 2-Methylpropanoyl-CoA. 3-Methyl-2-oxobutanoic acid + CoA + NAD+ <=> 2-Methylpropanoyl-CoA + CO2 + NADH + H+ (R01210, EC 1.2.1.25). Catalysed by 2-oxoisovalerate dehydrogenase E1 component subunit alpha: UP12_10890; 2-oxoisovalerate dehydrogenase E1 component subunit beta: UP12_10885; dihydrolipoyl dehydrogenase: acoL, UP12_06230, UP12_07075, UP12_10895; 2-oxoisovalerate dehydrogenase E2 component (dihydrolipoyl transacylase): UP12_10880.
- 2-Oxobutanoate <=> (S)-2-Aminobutanoate. (S)-2-Aminobutanoate + 2-Oxoglutarate <=> 2-Oxobutanoate + L-Glutamate (R10991, EC 2.6.1.42). Catalysed by branched-chain amino acid aminotransferase: UP12_12435, UP12_17970.
- (S)-3-Methyl-2-oxopentanoic acid => (S)-2-Methylbutanoyl-CoA. (S)-3-Methyl-2-oxopentanoic acid + CoA + NAD+ <=> (S)-2-Methylbutanoyl-CoA + CO2 + NADH + H+ (R03171, EC 1.2.1.25). Catalysed by 2-oxoisovalerate dehydrogenase E1 component subunit alpha: UP12_10890; 2-oxoisovalerate dehydrogenase E1 component subunit beta: UP12_10885; dihydrolipoyl dehydrogenase: acoL, UP12_06230, UP12_07075, UP12_10895; 2-oxoisovalerate dehydrogenase E2 component (dihydrolipoyl transacylase): UP12_10880.
- alpha-Isopropylmalate => (2R,3S)-3-Isopropylmalate. (2R,3S)-3-Isopropylmalate <=> alpha-Isopropylmalate (R10170, EC 4.2.1.33). Catalysed by 3-isopropylmalate/(R)-2-methylmalate dehydratase large subunit: UP12_12405; 3-isopropylmalate/(R)-2-methylmalate dehydratase small subunit: UP12_12400.
- (2R,3S)-3-Isopropylmalate => 4-Methyl-2-oxopentanoate. (2R,3S)-3-Isopropylmalate + NAD+ <=> 4-Methyl-2-oxopentanoate + CO2 + NADH + H+ (R10052, EC 1.1.1.85). Catalysed by 3-isopropylmalate dehydrogenase: UP12_12410.
- 4-Methyl-2-oxopentanoate <=> L-Leucine. L-Leucine + 2-Oxoglutarate <=> 4-Methyl-2-oxopentanoate + L-Glutamate (R01090, EC 2.6.1.42). Catalysed by branched-chain amino acid aminotransferase: UP12_12435, UP12_17970.
- 4-Methyl-2-oxopentanoate => 3-Methylbutanoyl-CoA. 4-Methyl-2-oxopentanoate + CoA + NAD+ <=> 3-Methylbutanoyl-CoA + CO2 + NADH + H+ (R01651, EC 1.2.1.25). Catalysed by 2-oxoisovalerate dehydrogenase E1 component subunit alpha: UP12_10890; 2-oxoisovalerate dehydrogenase E1 component subunit beta: UP12_10885; dihydrolipoyl dehydrogenase: acoL, UP12_06230, UP12_07075, UP12_10895; 2-oxoisovalerate dehydrogenase E2 component (dihydrolipoyl transacylase): UP12_10880.
- 2-(2'-Methylthio)ethylmalic acid <=> 3-(2'-Methylthio)ethylmalic acid (R08620, EC 4.2.1.170). Catalysed by 3-isopropylmalate/(R)-2-methylmalate dehydratase large subunit: UP12_12405.
- Links 2-Oxo-5-methylthiopentanoic acid and Homomethionine. 2-Oxo-5-methylthiopentanoic acid + L-Amino acid <=> Homomethionine + 2-Oxo acid (R08622, EC 2.6.1.-). Catalysed by branched-chain amino acid aminotransferase: UP12_12435, UP12_17970.
- 2-(3'-Methylthio)propylmalic acid <=> 3-(3'-Methylthio)propylmalic acid (R08624, EC 4.2.1.170). Catalysed by 3-isopropylmalate/(R)-2-methylmalate dehydratase large subunit: UP12_12405.
- Links 2-Oxo-6-methylthiohexanoic acid and Dihomomethionine. 2-Oxo-6-methylthiohexanoic acid + L-Amino acid <=> Dihomomethionine + 2-Oxo acid (R08626, EC 2.6.1.-). Catalysed by branched-chain amino acid aminotransferase: UP12_12435, UP12_17970.
- 2-(4'-Methylthio)butylmalic acid <=> 3-(4'-Methylthio)butylmalic acid (R08628, EC 4.2.1.170). Catalysed by 3-isopropylmalate/(R)-2-methylmalate dehydratase large subunit: UP12_12405.
- 2-(5'-Methylthio)pentylmalic acid <=> 3-(5'-Methylthio)pentylmalic acid (R08634, EC 4.2.1.170). Catalysed by 3-isopropylmalate/(R)-2-methylmalate dehydratase large subunit: UP12_12405.
- 2-(6'-Methylthio)hexylmalic acid <=> 3-(6'-Methylthio)hexylmalic acid (R08641, EC 4.2.1.170). Catalysed by 3-isopropylmalate/(R)-2-methylmalate dehydratase large subunit: UP12_12405.
- 2-(7'-Methylthio)heptylmalic acid <=> 3-(7'-Methylthio)heptylmalic acid (R08645, EC 4.2.1.170). Catalysed by 3-isopropylmalate/(R)-2-methylmalate dehydratase large subunit: UP12_12405.

Modules complete in this genome:
- Valine/isoleucine biosynthesis, pyruvate => valine / 2-oxobutanoate => isoleucine (M00019)
- Ornithine biosynthesis, glutamate => ornithine (M00028)
- Citrate cycle, first carbon oxidation, oxaloacetate => 2-oxoglutarate (M00010)
- Citrate cycle, second carbon oxidation, 2-oxoglutarate => oxaloacetate (M00011)
- Leucine biosynthesis, 2-oxoisovalerate => 2-oxoisocaproate (M00432)
- Pyruvate oxidation, pyruvate => acetyl-CoA (M00307)
